Biosynthesis of nucleotide sugars - Parvimonas pharyngis G1604
KEGG pathway pphg01250
Organism: Parvimonas pharyngis G1604
Genes are placed on KEGG's reference pathway by orthology. The organism may not use every step.
Only part of this genome's gene assignments is listed here.
Class: Pathway map

Reactions:
  UDP-glucose <=> UDP-alpha-D-galactose (R00291, EC 5.1.3.2). Catalysed by UDP-glucose 4-epimerase: galE (ACP4DX_05165).
